# Biosynthesis of secondary metabolites - Fluviibacter phosphoraccumulans (part 2 of 2)
KEGG pathway fpho01110
Organism: Fluviibacter phosphoraccumulans (Prokaryotes > Bacteria > Betaproteobacteria > Fluviibacter)
Projected from a reference pathway through KEGG orthologs, so not all of it need apply to this organism.
Only part of this genome's gene assignments is listed here.

Further reactions:
Glycine <=> Ammonia. Glycine + Tetrahydrofolate + NAD+ <=> 5,10-Methylenetetrahydrofolate + Ammonia + CO2 + NADH + H+ (R01221, EC 1.4.1.27). Catalysed by dihydrolipoyl dehydrogenase: odhL (SHINM1_005060), SHINM1_015560; glycine cleavage system H protein: gcvH2 (SHINM1_003940).
1,4-Dihydroxy-2-naphthoate + all-trans-Polyprenyl diphosphate <=> Demethylmenaquinol. all-trans-Polyprenyl diphosphate + 1,4-Dihydroxy-2-naphthoate <=> Demethylmenaquinol + Diphosphate + CO2 (R10757, EC 2.5.1.74). Catalysed by 1,4-dihydroxy-2-naphthoate polyprenyltransferase: menA (SHINM1_011930).
Demethylmenaquinol <=> Menaquinol. Demethylmenaquinol + S-Adenosyl-L-methionine <=> Menaquinol + S-Adenosyl-L-homocysteine (R09736, EC 2.1.1.163). Catalysed by demethylmenaquinone methyltransferase / 2-methoxy-6-polyprenyl-1,4-benzoquinol methylase: ubiE.
D-Fructose 6-phosphate <=> D-Mannose 6-phosphate. D-Mannose 6-phosphate <=> D-Fructose 6-phosphate (R00772, EC 5.3.1.8). Catalysed by mannose-1-phosphate guanylyltransferase / mannose-6-phosphate isomerase: wbpW (SHINM1_017820).
D-Mannose 6-phosphate <=> D-Mannose 1-phosphate (R01818, EC 5.4.2.8). Catalysed by phosphomannomutase / phosphoglucomutase: pgm (SHINM1_015990).
D-Mannose 1-phosphate <=> GDP-mannose. GTP + D-Mannose 1-phosphate <=> Diphosphate + GDP-mannose (R00885, EC 2.7.7.13). Catalysed by mannose-1-phosphate guanylyltransferase / mannose-6-phosphate isomerase: wbpW.
Uroporphyrinogen III <=> Precorrin 2. 2 S-Adenosyl-L-methionine + Uroporphyrinogen III <=> 2 S-Adenosyl-L-homocysteine + Precorrin 2 (R03194, EC 2.1.1.107). Catalysed by uroporphyrin-III C-methyltransferase: SHINM1_012740; uroporphyrin-III C-methyltransferase: SHINM1_015290.
Indoleglycerol phosphate <=> Indole. Indoleglycerol phosphate <=> Indole + D-Glyceraldehyde 3-phosphate (R02340, EC 4.2.1.20). Catalysed by tryptophan synthase alpha chain: trpA; tryptophan synthase beta chain: trpB.
L-Methionine <=> S-Adenosyl-L-methionine. Orthophosphate + Diphosphate + S-Adenosyl-L-methionine <=> ATP + L-Methionine + H2O (R00177, EC 2.5.1.6). Catalysed by S-adenosylmethionine synthetase: metK (SHINM1_021640).
Prephenate <=> L-Arogenate. Oxaloacetate + L-Arogenate <=> L-Aspartate + Prephenate (R01731, EC 2.6.1.57). Catalysed by aromatic-amino-acid transaminase: aspC.
L-Arogenate <=> L-Phenylalanine. L-Arogenate <=> L-Phenylalanine + H2O + CO2 (R00691, EC 4.2.1.51). Catalysed by chorismate mutase / prephenate dehydratase: pheA.
L-Glutamate + L-Cysteine => gamma-L-Glutamyl-L-cysteine. ATP + L-Glutamate + L-Cysteine <=> ADP + Orthophosphate + gamma-L-Glutamyl-L-cysteine (R00894, EC 6.3.2.2). Catalysed by glutamate---cysteine ligase: gshA (SHINM1_020860).
trans,trans-Farnesyl diphosphate <=> di-trans,poly-cis-Undecaprenyl diphosphate. trans,trans-Farnesyl diphosphate + 8 Isopentenyl diphosphate <=> di-trans,poly-cis-Undecaprenyl diphosphate + 8 Diphosphate (R06447, EC 2.5.1.31). Catalysed by undecaprenyl diphosphate synthase: uppS (SHINM1_011290).
trans,trans-Farnesyl diphosphate <=> all-trans-Octaprenyl diphosphate. trans,trans-Farnesyl diphosphate + 5 Isopentenyl diphosphate <=> all-trans-Octaprenyl diphosphate + 5 Diphosphate (R09248, EC 2.5.1.90). Catalysed by octaprenyl-diphosphate synthase: ispB (SHINM1_016850).
S-Farnesyl protein <=> Protein C-terminal S-farnesyl-L-cysteine. S-Farnesyl protein + H2O <=> Protein C-terminal S-farnesyl-L-cysteine + Peptide (R09845, EC 3.4.24.84). Catalysed by STE24 endopeptidase: SHINM1_011700.
Acyl-carrier protein + Malonyl-CoA <=> Malonyl-[acyl-carrier protein]. Malonyl-CoA + Acyl-carrier protein <=> CoA + Malonyl-[acyl-carrier protein] (R01626, EC 2.3.1.39). Catalysed by [acyl-carrier-protein] S-malonyltransferase: fabD (SHINM1_009710).
Acetyl-CoA <=> Malonyl-CoA. ATP + Acetyl-CoA + HCO3- <=> ADP + Orthophosphate + Malonyl-CoA (R00742, EC 6.4.1.2). Catalysed by acetyl-CoA carboxylase, biotin carboxylase subunit: accC (SHINM1_021480); acetyl-CoA carboxylase carboxyl transferase subunit alpha: accA (SHINM1_003110); acetyl-CoA carboxylase carboxyl transferase subunit beta: accD (SHINM1_008490); acetyl-CoA carboxylase biotin carboxyl carrier protein: SHINM1_021490.
Acetaldehyde <=> Acetate. Acetaldehyde + NAD+ + H2O <=> Acetate + NADH + H+ (R00710, EC 1.2.1.3). Catalysed by alcohol / (R,R)-butanediol / aldehyde dehydrogenase: SHINM1_006530.
Acetate <=> Acetyl-CoA. ATP + Acetate + CoA <=> AMP + Diphosphate + Acetyl-CoA (R00235, EC 6.2.1.1). Catalysed by acetyl-CoA synthetase: acsA (SHINM1_004140).
Acetaldehyde <=> Acetate. Acetaldehyde + NADP+ + H2O <=> Acetate + NADPH + H+ (R00711, EC 1.2.1.-). Catalysed by aldehyde dehydrogenase: aldA (SHINM1_013050).
Malonyl-CoA <=> Dodecanoyl-[acyl-carrier protein]. Malonyl-CoA + Acetyl-CoA <=> Dodecanoyl-[acyl-carrier protein] (R11671). Catalysed by 3-oxoacyl-[acyl-carrier protein] reductase: fabG (SHINM1_009720); enoyl-[acyl-carrier protein] reductase I: fabI (SHINM1_009350), SHINM1_011610; [acyl-carrier-protein] S-malonyltransferase: fabD.
Pyruvate <=> Phosphoenolpyruvate. ATP + Pyruvate + H2O <=> AMP + Phosphoenolpyruvate + Orthophosphate (R00199, EC 2.7.9.2). Catalysed by pyruvate, water dikinase: ppsA (SHINM1_011150).
Pyruvate <=> Phosphoenolpyruvate. ATP + Pyruvate <=> ADP + Phosphoenolpyruvate (R00200, EC 2.7.1.40). Catalysed by pyruvate kinase: pykA (SHINM1_015670).
Pyruvate <=> Acetyl-CoA. Pyruvate + CoA + NAD+ <=> Acetyl-CoA + CO2 + NADH + H+ (R00209, EC 1.2.1.104). Catalysed by pyruvate dehydrogenase E1 component: aceE (SHINM1_015540); dihydrolipoyl dehydrogenase: odhL, SHINM1_015560; pyruvate dehydrogenase E2 component (dihydrolipoyllysine-residue acetyltransferase): pdhB (SHINM1_015550).
Oxaloacetate <=> Phosphoenolpyruvate. GTP + Oxaloacetate <=> GDP + Phosphoenolpyruvate + CO2 (R00431, EC 4.1.1.32). Catalysed by phosphoenolpyruvate carboxykinase (GTP): pckG (SHINM1_016550).
Oxaloacetate <=> Phosphoenolpyruvate. ITP + Oxaloacetate <=> IDP + Phosphoenolpyruvate + CO2 (R00726, EC 4.1.1.32). Catalysed by phosphoenolpyruvate carboxykinase (GTP): pckG.
4-Coumarate <=> 4-Hydroxystyrene. 4-Coumarate <=> 4-Hydroxystyrene + CO2 (R02952, EC 4.1.1.102). Catalysed by flavin prenyltransferase: ubiX.
Sinapyl alcohol <=> Syringyl lignin (R03919, EC 1.11.1.21). Catalysed by catalase-peroxidase: katG (SHINM1_000010).
L-Tyrosine <=> 3-(4-Hydroxyphenyl)pyruvate. L-Tyrosine + 2-Oxoglutarate <=> 3-(4-Hydroxyphenyl)pyruvate + L-Glutamate (R00734, EC 2.6.1.57, 2.6.1.9). Catalysed by histidinol-phosphate aminotransferase: hisC, hisC2; aromatic-amino-acid transaminase: aspC.
Coniferyl alcohol <=> Guaiacyl lignin (R02596, EC 1.11.1.21). Catalysed by catalase-peroxidase: katG.
4-Coumaryl alcohol <=> p-Hydroxyphenyl lignin (R04007, EC 1.11.1.21). Catalysed by catalase-peroxidase: katG.
Dimethylallyl diphosphate <=> tRNA containing 6-isopentenyladenosine. Dimethylallyl diphosphate + tRNA adenine <=> Diphosphate + tRNA containing 6-isopentenyladenosine (R01122, EC 2.5.1.75). Catalysed by tRNA dimethylallyltransferase: miaA (SHINM1_012620).
Dimethylallyl diphosphate <=> 1-Hydroxy-2-methyl-2-butenyl 4-diphosphate. Dimethylallyl diphosphate + 2 Oxidized ferredoxin + H2O <=> 1-Hydroxy-2-methyl-2-butenyl 4-diphosphate + 2 Reduced ferredoxin + 2 H+ (R08210, EC 1.17.7.4). Catalysed by 4-hydroxy-3-methylbut-2-en-1-yl diphosphate reductase: ispH.
Menaquinone <=> Menaquinol. Menaquinone + H+ + NADH <=> Menaquinol + NAD+ (R02964, EC 1.6.5.2). Catalysed by NAD(P)H dehydrogenase (quinone): wrbA (SHINM1_002080), SHINM1_015400.
Phylloquinol <=> Phylloquinone. Phylloquinone + NADH + H+ <=> Phylloquinol + NAD+ (R03816, EC 1.6.5.2). Catalysed by NAD(P)H dehydrogenase (quinone): wrbA, SHINM1_015400.
L-Valine <=> 3-Methyl-2-oxobutanoic acid. L-Valine + Pyruvate <=> 3-Methyl-2-oxobutanoic acid + L-Alanine (R01215, EC 2.6.1.66). Catalysed by alanine-synthesizing transaminase: SHINM1_003730.
2-Oxoglutarate <=> Succinyl-CoA. 2-Oxoglutarate + CoA + NAD+ <=> Succinyl-CoA + CO2 + NADH + H+ (R08549, EC 1.2.1.105). Catalysed by 2-oxoglutarate dehydrogenase E1 component: sucA (SHINM1_005040); dihydrolipoyl dehydrogenase: odhL, SHINM1_015560; 2-oxoglutarate dehydrogenase E2 component (dihydrolipoamide succinyltransferase): odhB (SHINM1_005050).
L-Glutamate <=> 2-Oxoglutarate. 2 L-Glutamate + NADP+ <=> L-Glutamine + 2-Oxoglutarate + NADPH + H+ (R00114, EC 1.4.1.13). Catalysed by glutamate synthase (NADPH) large chain: gltB (SHINM1_019210); glutamate synthase (NADPH) small chain: gltD (SHINM1_019200).
L-Glutamate <=> L-Glutamyl 5-phosphate. ATP + L-Glutamate <=> ADP + L-Glutamyl 5-phosphate (R00239, EC 2.7.2.11). Catalysed by glutamate 5-kinase: proB (SHINM1_016890).
L-Glutamate <=> N-Acetyl-L-glutamate. Acetyl-CoA + L-Glutamate <=> CoA + N-Acetyl-L-glutamate (R00259, EC 2.3.1.1). Catalysed by glutamate N-acetyltransferase / amino-acid N-acetyltransferase: argJ (SHINM1_017140); amino-acid N-acetyltransferase: argA (SHINM1_015600).
N-Acetyl-L-glutamate <=> N-Acetyl-L-glutamate 5-phosphate. ATP + N-Acetyl-L-glutamate <=> ADP + N-Acetyl-L-glutamate 5-phosphate (R02649, EC 2.7.2.8). Catalysed by acetylglutamate kinase: argB (SHINM1_001600).
Uroporphyrinogen I <=> Coproporphyrinogen I. Uroporphyrinogen I <=> Coproporphyrinogen I + 4 CO2 (R04972, EC 4.1.1.37). Catalysed by uroporphyrinogen decarboxylase: hemE.
3-Phospho-D-glycerate <=> 3-Phospho-D-glyceroyl phosphate. ATP + 3-Phospho-D-glycerate <=> ADP + 3-Phospho-D-glyceroyl phosphate (R01512, EC 2.7.2.3). Catalysed by phosphoglycerate kinase: pgk (SHINM1_015660).
L-Serine <=> Pyruvate. L-Serine <=> Pyruvate + Ammonia (R00220, EC 4.3.1.19). Catalysed by threonine dehydratase: ilvA (SHINM1_020540).
L-Serine <=> O-Phospho-L-serine. O-Phospho-L-serine + H2O <=> L-Serine + Orthophosphate (R00582, EC 3.1.3.3). Catalysed by phosphoserine phosphatase: SHINM1_010330; phosphoserine / homoserine phosphotransferase: thrH.
O-Phospho-L-serine <=> 3-Phosphonooxypyruvate. O-Phospho-L-serine + 2-Oxoglutarate <=> 3-Phosphonooxypyruvate + L-Glutamate (R04173, EC 2.6.1.52). Catalysed by phosphoserine aminotransferase: serC (SHINM1_014340).
L-Cystathionine <=> L-Homocysteine. L-Cystathionine + H2O <=> L-Homocysteine + Ammonia + Pyruvate (R01286, EC 4.4.1.13). Catalysed by cysteine-S-conjugate beta-lyase: SHINM1_009280.
L-Homocysteine <=> L-Methionine. 5-Methyltetrahydrofolate + L-Homocysteine <=> Tetrahydrofolate + L-Methionine (R00946, EC 2.1.1.13). Catalysed by 5-methyltetrahydrofolate--homocysteine methyltransferase: metH (SHINM1_020010).
2-(2'-Methylthio)ethylmalic acid <=> 3-(2'-Methylthio)ethylmalic acid (R08620, EC 4.2.1.170). Catalysed by 3-isopropylmalate/(R)-2-methylmalate dehydratase large subunit: leuC.
2-Oxo-5-methylthiopentanoic acid <=> Homomethionine. 2-Oxo-5-methylthiopentanoic acid + L-Amino acid <=> Homomethionine + 2-Oxo acid (R08622, EC 2.6.1.-). Catalysed by branched-chain amino acid aminotransferase: ilvE.
2-Phospho-D-glycerate <=> Phosphoenolpyruvate. 2-Phospho-D-glycerate <=> Phosphoenolpyruvate + H2O (R00658, EC 4.2.1.11). Catalysed by enolase 1/2/3: eno (SHINM1_010510).
2-Phospho-D-glycerate <=> 3-Phospho-D-glycerate (R01518, EC 5.4.2.11). Catalysed by 2,3-bisphosphoglycerate-dependent phosphoglycerate mutase: gpmA (SHINM1_001460); 2,3-bisphosphoglycerate-dependent phosphoglycerate mutase: gpmB (SHINM1_001390).
Ammonia <=> L-Glutamine. L-Glutamine + H2O <=> L-Glutamate + Ammonia (R00256, EC 6.3.5.5). Catalysed by carbamoyl-phosphate synthase large subunit: carB, SHINM1_017960; carbamoyl-phosphate synthase small subunit: carA.
L-Proline <=> (S)-1-Pyrroline-5-carboxylate. L-Proline + NAD+ <=> (S)-1-Pyrroline-5-carboxylate + NADH + H+ (R01248, EC 1.5.1.2). Catalysed by pyrroline-5-carboxylate reductase: proC (SHINM1_021970).
L-Proline <=> (S)-1-Pyrroline-5-carboxylate. L-Proline + NADP+ <=> (S)-1-Pyrroline-5-carboxylate + NADPH + H+ (R01251, EC 1.5.1.2). Catalysed by pyrroline-5-carboxylate reductase: proC.
CDP-diacylglycerol <=> Phosphatidylserine. CDP-diacylglycerol + L-Serine <=> CMP + Phosphatidylserine (R01800, EC 2.7.8.8). Catalysed by CDP-diacylglycerol---serine O-phosphatidyltransferase: pssA (SHINM1_016200).
Phosphatidylserine <=> Phosphatidylethanolamine. Phosphatidylserine <=> Phosphatidylethanolamine + CO2 (R02055, EC 4.1.1.65). Catalysed by phosphatidylserine decarboxylase: SHINM1_012810, psd (SHINM1_016210).
Phosphatidate <=> CDP-diacylglycerol. CTP + Phosphatidate <=> Diphosphate + CDP-diacylglycerol (R01799, EC 2.7.7.41). Catalysed by phosphatidate cytidylyltransferase: cdsA (SHINM1_011280).
Phosphatidate <=> 1-Acyl-sn-glycerol 3-phosphate. Phosphatidate + CoA <=> 1-Acyl-sn-glycerol 3-phosphate + Acyl-CoA (R02241, EC 2.3.1.51). Catalysed by 1-acyl-sn-glycerol-3-phosphate acyltransferase: SHINM1_000740, SHINM1_021450.
1,2-Diacyl-sn-glycerol <=> Phosphatidate. ATP + 1,2-Diacyl-sn-glycerol <=> ADP + Phosphatidate (R02240, EC 2.7.1.107). Catalysed by diacylglycerol kinase (ATP): SHINM1_012960.
ADP <=> ATP. ATP + NDP <=> ADP + Nucleoside triphosphate (R00331, EC 2.7.4.6). Catalysed by nucleoside-diphosphate kinase: ndk (SHINM1_003180).
L-Glutamate 5-semialdehyde <=> L-Glutamyl 5-phosphate. L-Glutamate 5-semialdehyde + Orthophosphate + NADP+ <=> L-Glutamyl 5-phosphate + NADPH + H+ (R03313, EC 1.2.1.41). Catalysed by glutamate-5-semialdehyde dehydrogenase: proA (SHINM1_001180).
N-Acetyl-L-glutamate 5-semialdehyde <=> N-Acetyl-L-glutamate 5-phosphate. N-Acetyl-L-glutamate 5-semialdehyde + Orthophosphate + NADP+ <=> N-Acetyl-L-glutamate 5-phosphate + NADPH + H+ (R03443, EC 1.2.1.38). Catalysed by N-acetyl-gamma-glutamyl-phosphate reductase: argC (SHINM1_017570).
S-Adenosylmethioninamine + Putrescine <=> Spermidine. S-Adenosylmethioninamine + Putrescine <=> 5'-Methylthioadenosine + Spermidine (R01920, EC 2.5.1.16). Catalysed by spermidine synthase: SHINM1_009230, speE (SHINM1_015730).
sn-Glycerol 3-phosphate <=> Glycerone phosphate. sn-Glycerol 3-phosphate + NAD+ <=> Glycerone phosphate + NADH + H+ (R00842, EC 1.1.1.94). Catalysed by glycerol-3-phosphate dehydrogenase (NAD(P)+): gpsA (SHINM1_001500).
sn-Glycerol 3-phosphate <=> Glycerone phosphate. sn-Glycerol 3-phosphate + NADP+ <=> Glycerone phosphate + NADPH + H+ (R00844, EC 1.1.1.94). Catalysed by glycerol-3-phosphate dehydrogenase (NAD(P)+): gpsA.
sn-Glycerol 3-phosphate <=> 1-Acyl-sn-glycerol 3-phosphate. Acyl phosphate + sn-Glycerol 3-phosphate <=> 1-Acyl-sn-glycerol 3-phosphate + Orthophosphate (R12241, EC 2.3.1.275). Catalysed by acyl phosphate:glycerol-3-phosphate acyltransferase: plsY (SHINM1_001140).
D-Ribulose 5-phosphate <=> D-Xylulose 5-phosphate (R01529, EC 5.1.3.1). Catalysed by ribulose-phosphate 3-epimerase: rpe (SHINM1_017130).
2-Polyprenyl-6-methoxyphenol <=> 2-Polyprenyl-6-methoxy-1,4-benzoquinone. 2-Polyprenyl-6-methoxyphenol + Oxygen <=> 2-Polyprenyl-6-methoxy-1,4-benzoquinone + H2O (R08773, EC 1.14.13.-). Catalysed by 2-octaprenyl-6-methoxyphenol hydroxylase: SHINM1_015210.
2-Polyprenyl-6-methoxy-1,4-benzoquinone <=> 2-Polyprenyl-3-methyl-6-methoxy-1,4-benzoquinone. 2-Polyprenyl-6-methoxy-1,4-benzoquinone + S-Adenosyl-L-methionine <=> 2-Polyprenyl-3-methyl-6-methoxy-1,4-benzoquinone + S-Adenosyl-L-homocysteine (R08774). Catalysed by demethylmenaquinone methyltransferase / 2-methoxy-6-polyprenyl-1,4-benzoquinol methylase: ubiE.
2-Polyprenyl-3-methyl-6-methoxy-1,4-benzoquinone <=> 2-Polyprenyl-3-methyl-5-hydroxy-6-methoxy-1,4-benzoquinone. 2-Polyprenyl-3-methyl-6-methoxy-1,4-benzoquinone + Reduced acceptor + Oxygen <=> 2-Polyprenyl-3-methyl-5-hydroxy-6-methoxy-1,4-benzoquinone + Acceptor + H2O (R08775, EC 1.14.13.-). Catalysed by 3-demethoxyubiquinol 3-hydroxylase: coq7.
D-Fructose 6-phosphate <=> D-Fructose 1,6-bisphosphate. ATP + D-Fructose 6-phosphate <=> ADP + D-Fructose 1,6-bisphosphate (R00756, EC 2.7.1.11). Catalysed by ATP-dependent phosphofructokinase / diphosphate-dependent phosphofructokinase: pfp (SHINM1_012020).
D-Fructose 1,6-bisphosphate <=> Glycerone phosphate + D-Glyceraldehyde 3-phosphate (R01068, EC 4.1.2.13). Catalysed by fructose-bisphosphate aldolase, class II: cbbA (SHINM1_015680).
D-Glyceraldehyde 3-phosphate <=> Glycerone phosphate (R01015, EC 5.3.1.1). Catalysed by triosephosphate isomerase (TIM): tpiA (SHINM1_004740).
D-Glyceraldehyde 3-phosphate <=> 3-Phospho-D-glyceroyl phosphate. D-Glyceraldehyde 3-phosphate + Orthophosphate + NAD+ <=> 3-Phospho-D-glyceroyl phosphate + NADH + H+ (R01061, EC 1.2.1.12). Catalysed by glyceraldehyde 3-phosphate dehydrogenase (phosphorylating): gapA-1 (SHINM1_015650).
D-Glyceraldehyde 3-phosphate + D-Fructose 6-phosphate <=> D-Erythrose 4-phosphate + D-Xylulose 5-phosphate. D-Fructose 6-phosphate + D-Glyceraldehyde 3-phosphate <=> D-Erythrose 4-phosphate + D-Xylulose 5-phosphate (R01067, EC 2.2.1.1). Catalysed by transketolase: tkt2 (SHINM1_015640).
D-Glyceraldehyde 3-phosphate + Sedoheptulose 7-phosphate <=> D-Xylulose 5-phosphate + D-Ribose 5-phosphate. Sedoheptulose 7-phosphate + D-Glyceraldehyde 3-phosphate <=> D-Ribose 5-phosphate + D-Xylulose 5-phosphate (R01641, EC 2.2.1.1). Catalysed by transketolase: tkt2.
D-Ribose 5-phosphate <=> 5-Phospho-alpha-D-ribose 1-diphosphate. ATP + D-Ribose 5-phosphate <=> AMP + 5-Phospho-alpha-D-ribose 1-diphosphate (R01049, EC 2.7.6.1). Catalysed by ribose-phosphate pyrophosphokinase: prs (SHINM1_000440).
D-Ribose 5-phosphate <=> D-Ribulose 5-phosphate (R01056, EC 5.3.1.6). Catalysed by ribose 5-phosphate isomerase A: rpiA (SHINM1_015580).
D-Glyceraldehyde 3-phosphate + Sedoheptulose 7-phosphate <=> D-Erythrose 4-phosphate + D-Fructose 6-phosphate. Sedoheptulose 7-phosphate + D-Glyceraldehyde 3-phosphate <=> D-Erythrose 4-phosphate + D-Fructose 6-phosphate (R08575, EC 2.2.1.2). Catalysed by transaldolase: tal (SHINM1_004100).
D-Fructose 6-phosphate <=> D-Fructose 1,6-bisphosphate. D-Fructose 1,6-bisphosphate + H2O <=> D-Fructose 6-phosphate + Orthophosphate (R00762, EC 3.1.3.11). Catalysed by fructose-1,6-bisphosphatase I: fbp_1 (SHINM1_015630).
D-Fructose 6-phosphate <=> D-Fructose 1,6-bisphosphate. Diphosphate + D-Fructose 6-phosphate <=> Orthophosphate + D-Fructose 1,6-bisphosphate (R00764, EC 2.7.1.90). Catalysed by ATP-dependent phosphofructokinase / diphosphate-dependent phosphofructokinase: pfp.
2-Oxoadipate <=> Glutaryl-CoA. 2-Oxoadipate + CoA + NAD+ <=> Glutaryl-CoA + CO2 + NADH + H+ (R01933, EC 1.2.1.-). Catalysed by dihydrolipoyl dehydrogenase: odhL, SHINM1_015560; 2-oxoglutarate dehydrogenase E2 component (dihydrolipoamide succinyltransferase): odhB.
Indole <=> L-Tryptophan. L-Serine + Indole <=> L-Tryptophan + H2O (R00674, EC 4.2.1.20). Catalysed by tryptophan synthase alpha chain: trpA; tryptophan synthase beta chain: trpB.
L-Arginine <=> Agmatine. L-Arginine <=> Agmatine + CO2 (R00566, EC 4.1.1.19). Catalysed by arginine decarboxylase: SHINM1_001310.
Propanoyl-CoA <=> (S)-Methylmalonyl-CoA. ATP + Propanoyl-CoA + HCO3- <=> ADP + Orthophosphate + (S)-Methylmalonyl-CoA (R01859, EC 6.4.1.3). Catalysed by propionyl-CoA carboxylase alpha subunit: SHINM1_019520; propionyl-CoA carboxylase beta subunit: SHINM1_019510.
Prephenate <=> 3-(4-Hydroxyphenyl)pyruvate. Prephenate + NAD+ <=> 3-(4-Hydroxyphenyl)pyruvate + CO2 + NADH + H+ (R01728, EC 1.3.1.12). Catalysed by prephenate dehydrogenase: SHINM1_014310.
Isocitrate <=> Oxalosuccinate. Isocitrate + NADP+ <=> Oxalosuccinate + NADPH + H+ (R01899, EC 1.1.1.42). Catalysed by isocitrate dehydrogenase: icd2 (SHINM1_013710).
Oxalosuccinate <=> 2-Oxoglutarate. Oxalosuccinate <=> 2-Oxoglutarate + CO2 (R00268, EC 1.1.1.42). Catalysed by isocitrate dehydrogenase: icd2.
(S)-Malate <=> Fumarate. (S)-Malate <=> Fumarate + H2O (R01082, EC 4.2.1.2). Catalysed by fumarate hydratase, class I: fumB (SHINM1_004130); fumarate hydratase, class II: fumC (SHINM1_016670).
D-Glucose 1-phosphate <=> alpha-D-Glucose 6-phosphate (R00959, EC 5.4.2.2). Catalysed by phosphomannomutase / phosphoglucomutase: pgm.
alpha-D-Glucose 6-phosphate <=> beta-D-Glucose 6-phosphate (R02739, EC 5.3.1.9). Catalysed by glucose-6-phosphate isomerase: pgi (SHINM1_001340).
alpha-D-Glucose 6-phosphate <=> beta-D-Fructose 6-phosphate (R02740, EC 5.3.1.9). Catalysed by glucose-6-phosphate isomerase: pgi.
alpha-D-Glucose 6-phosphate <=> D-Fructose 6-phosphate (R13199, EC 5.3.1.9). Catalysed by glucose-6-phosphate isomerase: pgi.
D-Glucose 1-phosphate <=> D-Glucose 6-phosphate (R08639, EC 5.4.2.2). Catalysed by phosphomannomutase / phosphoglucomutase: pgm.
D-Glucose 6-phosphate <=> D-Fructose 6-phosphate (R00771, EC 5.3.1.9). Catalysed by glucose-6-phosphate isomerase: pgi.
1D-myo-Inositol 3-phosphate <=> myo-Inositol. 1D-myo-Inositol 3-phosphate + H2O <=> myo-Inositol + Orthophosphate (R01187, EC 3.1.3.25). Catalysed by myo-inositol-1(or 4)-monophosphatase: suhB (SHINM1_010460), SHINM1_015620.
L-Homoserine <=> O-Succinyl-L-homoserine. Succinyl-CoA + L-Homoserine <=> CoA + O-Succinyl-L-homoserine (R01777, EC 2.3.1.46). Catalysed by homoserine O-acetyltransferase/O-succinyltransferase: metX (SHINM1_020910).
Succinate <=> Succinyl-CoA. ATP + Succinate + CoA <=> ADP + Orthophosphate + Succinyl-CoA (R00405, EC 6.2.1.5). Catalysed by succinyl-CoA synthetase alpha subunit: sucD (SHINM1_013170); succinyl-CoA synthetase beta subunit: sucC (SHINM1_013180).
Succinate <=> Fumarate. Quinone + Succinate <=> Hydroquinone + Fumarate (R02164, EC 1.3.5.1). Catalysed by succinate dehydrogenase flavoprotein subunit: SHINM1_005000; succinate dehydrogenase iron-sulfur subunit: sdhB (SHINM1_005010); succinate dehydrogenase cytochrome b subunit: SHINM1_004980; succinate dehydrogenase membrane anchor subunit: sdhD (SHINM1_004990).
Succinate <=> Succinyl-CoA. Succinyl-CoA + Acetate <=> Acetyl-CoA + Succinate (R10343, EC 2.8.3.18). Catalysed by succinyl-CoA:acetate CoA-transferase: SHINM1_019770.
L-Threonine <=> 2-Oxobutanoate. L-Threonine <=> 2-Oxobutanoate + Ammonia (R00996, EC 4.3.1.19). Catalysed by threonine dehydratase: ilvA.
Fe-coproporphyrin III <=> Coproporphyrin III. Fe-coproporphyrin III + 2 H+ <=> Coproporphyrin III + Fe2+ (R11329, EC 4.99.1.9). Catalysed by protoporphyrin/coproporphyrin ferrochelatase: hemH.
Aminofructose 6-phosphate <=> Iminoerythrose 4-phosphate. Aminofructose 6-phosphate + D-Ribose 5-phosphate <=> Iminoerythrose 4-phosphate + Sedoheptulose 7-phosphate (R06590, EC 2.2.1.1). Catalysed by transketolase: tkt2.
AMP <=> ADP. ATP + AMP <=> 2 ADP (R00127, EC 2.7.4.3). Catalysed by adenylate kinase: adk (SHINM1_012030).
IMP <=> 1-(5'-Phosphoribosyl)-5-formamido-4-imidazolecarboxamide. IMP + H2O <=> 1-(5'-Phosphoribosyl)-5-formamido-4-imidazolecarboxamide (R01127, EC 3.5.4.10). Catalysed by phosphoribosylaminoimidazolecarboxamide formyltransferase / IMP cyclohydrolase: purH (SHINM1_015240).
IMP <=> Xanthosine 5'-phosphate. IMP + NAD+ + H2O <=> Xanthosine 5'-phosphate + NADH + H+ (R01130, EC 1.1.1.205). Catalysed by IMP dehydrogenase: guaB (SHINM1_011090).
Xanthosine 5'-phosphate <=> Xanthine. Xanthosine 5'-phosphate + Diphosphate <=> Xanthine + 5-Phospho-alpha-D-ribose 1-diphosphate (R02142, EC 2.4.2.8). Catalysed by hypoxanthine phosphoribosyltransferase: SHINM1_011380.
Xanthosine 5'-phosphate <=> Xanthosine. Xanthosine 5'-phosphate + H2O <=> Xanthosine + Orthophosphate (R02719, EC 3.1.3.5). Catalysed by 5'-nucleotidase: SHINM1_008910; 5'/3'-nucleotidase: surE (SHINM1_004320).
Xanthosine <=> Xanthine. Xanthosine + Orthophosphate <=> Xanthine + alpha-D-Ribose 1-phosphate (R02297, EC 2.4.2.1). Catalysed by purine/pyrimidine-nucleoside phosphorylase: SHINM1_011780.
Sulfate <=> Adenylyl sulfate. ATP + Sulfate <=> Diphosphate + Adenylyl sulfate (R00529, EC 2.7.7.4). Catalysed by sulfate adenylyltransferase subunit 1: SHINM1_003370; sulfate adenylyltransferase subunit 2: cysD (SHINM1_003380).
L-Asparagine <=> L-Aspartate. ATP + L-Aspartate + L-Glutamine + H2O <=> AMP + Diphosphate + L-Asparagine + L-Glutamate (R00578, EC 6.3.5.4). Catalysed by asparagine synthase (glutamine-hydrolysing): SHINM1_018360, SHINM1_018380.
Ethanol <=> Acetaldehyde. Ethanol + NADP+ <=> Acetaldehyde + NADPH + H+ (R00746, EC 1.1.1.2). Catalysed by alcohol dehydrogenase (NADP+): SHINM1_001030.
Ethanol <=> Acetaldehyde. Ethanol + NAD+ <=> Acetaldehyde + NADH + H+ (R00754, EC 1.1.1.1). Catalysed by alcohol / (R,R)-butanediol / aldehyde dehydrogenase: SHINM1_006530.
5-Phosphoribosylamine <=> 5-Phospho-alpha-D-ribose 1-diphosphate. 5-Phosphoribosylamine + Diphosphate + L-Glutamate <=> L-Glutamine + 5-Phospho-alpha-D-ribose 1-diphosphate + H2O (R01072, EC 2.4.2.14). Catalysed by amidophosphoribosyltransferase: purF (SHINM1_008530).
L-Leucine <=> 4-Methyl-2-oxopentanoate. L-Leucine + 2-Oxoglutarate <=> 4-Methyl-2-oxopentanoate + L-Glutamate (R01090, EC 2.6.1.42). Catalysed by branched-chain amino acid aminotransferase: ilvE.
Apo-[acyl-carrier protein] <=> Acyl-carrier protein. CoA + Apo-[acyl-carrier protein] <=> Adenosine 3',5'-bisphosphate + Acyl-carrier protein (R01625, EC 2.7.8.7). Catalysed by holo-[acyl-carrier protein] synthase: acpS (SHINM1_009870).
N-Acetylornithine <=> N-Acetyl-L-glutamate 5-semialdehyde. N-Acetylornithine + 2-Oxoglutarate <=> N-Acetyl-L-glutamate 5-semialdehyde + L-Glutamate (R02283, EC 2.6.1.11). Catalysed by acetylornithine/N-succinyldiaminopimelate aminotransferase: argD1 (SHINM1_011820).
(R,R)-Butane-2,3-diol <=> (R)-Acetoin. (R,R)-Butane-2,3-diol + NAD+ <=> (R)-Acetoin + NADH + H+ (R02946, EC 1.1.1.4). Catalysed by alcohol / (R,R)-butanediol / aldehyde dehydrogenase: SHINM1_006530.
5-Phosphoribosylamine <=> 5'-Phosphoribosylglycinamide. ATP + 5-Phosphoribosylamine + Glycine <=> ADP + Orthophosphate + 5'-Phosphoribosylglycinamide (R04144, EC 6.3.4.13). Catalysed by phosphoribosylamine---glycine ligase: purD (SHINM1_015260).
5'-Phosphoribosylglycinamide <=> 5'-Phosphoribosyl-N-formylglycinamide. 10-Formyltetrahydrofolate + 5'-Phosphoribosylglycinamide <=> Tetrahydrofolate + 5'-Phosphoribosyl-N-formylglycinamide (R04325, EC 2.1.2.2). Catalysed by phosphoribosylglycinamide formyltransferase 1: purN (SHINM1_012590).
5'-Phosphoribosyl-N-formylglycinamide <=> 2-(Formamido)-N1-(5'-phosphoribosyl)acetamidine. ATP + 5'-Phosphoribosyl-N-formylglycinamide + L-Glutamine + H2O <=> ADP + Orthophosphate + 2-(Formamido)-N1-(5'-phosphoribosyl)acetamidine + L-Glutamate (R04463, EC 6.3.5.3). Catalysed by phosphoribosylformylglycinamidine synthase: purL (SHINM1_003970).
2-(Formamido)-N1-(5'-phosphoribosyl)acetamidine <=> Aminoimidazole ribotide. ATP + 2-(Formamido)-N1-(5'-phosphoribosyl)acetamidine <=> ADP + Orthophosphate + Aminoimidazole ribotide (R04208, EC 6.3.3.1). Catalysed by phosphoribosylformylglycinamidine cyclo-ligase: purM (SHINM1_012630).
Aminoimidazole ribotide <=> 5-Carboxyamino-1-(5-phospho-D-ribosyl)imidazole. ATP + Aminoimidazole ribotide + HCO3- <=> ADP + Orthophosphate + 5-Carboxyamino-1-(5-phospho-D-ribosyl)imidazole (R07404, EC 6.3.4.18). Catalysed by 5-(carboxyamino)imidazole ribonucleotide synthase: purK (SHINM1_015500).
5-Carboxyamino-1-(5-phospho-D-ribosyl)imidazole <=> 1-(5-Phospho-D-ribosyl)-5-amino-4-imidazolecarboxylate (R07405, EC 5.4.99.18). Catalysed by 5-(carboxyamino)imidazole ribonucleotide mutase: purE (SHINM1_015510).
1-(5-Phospho-D-ribosyl)-5-amino-4-imidazolecarboxylate <=> 1-(5'-Phosphoribosyl)-5-amino-4-(N-succinocarboxamide)-imidazole. ATP + 1-(5-Phospho-D-ribosyl)-5-amino-4-imidazolecarboxylate + L-Aspartate <=> ADP + Orthophosphate + 1-(5'-Phosphoribosyl)-5-amino-4-(N-succinocarboxamide)-imidazole (R04591, EC 6.3.2.6). Catalysed by phosphoribosylaminoimidazole-succinocarboxamide synthase: purC (SHINM1_015690).
1-(5'-Phosphoribosyl)-5-amino-4-(N-succinocarboxamide)-imidazole <=> 1-(5'-Phosphoribosyl)-5-amino-4-imidazolecarboxamide. 1-(5'-Phosphoribosyl)-5-amino-4-(N-succinocarboxamide)-imidazole <=> Fumarate + 1-(5'-Phosphoribosyl)-5-amino-4-imidazolecarboxamide (R04559, EC 4.3.2.2). Catalysed by adenylosuccinate lyase: SHINM1_015890.
1-(5'-Phosphoribosyl)-5-amino-4-imidazolecarboxamide <=> 1-(5'-Phosphoribosyl)-5-formamido-4-imidazolecarboxamide. 10-Formyltetrahydrofolate + 1-(5'-Phosphoribosyl)-5-amino-4-imidazolecarboxamide <=> Tetrahydrofolate + 1-(5'-Phosphoribosyl)-5-formamido-4-imidazolecarboxamide (R04560, EC 2.1.2.3). Catalysed by phosphoribosylaminoimidazolecarboxamide formyltransferase / IMP cyclohydrolase: purH.
5'-Phosphoribosylglycinamide <=> 5'-Phosphoribosyl-N-formylglycinamide. Formate + ATP + 5'-Phosphoribosylglycinamide <=> ADP + Orthophosphate + 5'-Phosphoribosyl-N-formylglycinamide (R06974, EC 6.3.1.21). Catalysed by phosphoribosylglycinamide formyltransferase 2: purT (SHINM1_021220).
2-Octaprenyl-6-methoxy-1,4-benzoquinone <=> 2-Octaprenyl-3-methyl-6-methoxy-1,4-benzoquinone. 2-Octaprenyl-6-methoxy-1,4-benzoquinone + S-Adenosyl-L-methionine <=> 2-Octaprenyl-3-methyl-6-methoxy-1,4-benzoquinone + S-Adenosyl-L-homocysteine (R04990). Catalysed by demethylmenaquinone methyltransferase / 2-methoxy-6-polyprenyl-1,4-benzoquinol methylase: ubiE.
2-Octaprenyl-3-methyl-5-hydroxy-6-methoxy-1,4-benzoquinone <=> Ubiquinone-8. 2-Octaprenyl-3-methyl-5-hydroxy-6-methoxy-1,4-benzoquinone + S-Adenosyl-L-methionine <=> Ubiquinone-8 + S-Adenosyl-L-homocysteine (R05614, EC 2.1.1.64). Catalysed by 2-polyprenyl-6-hydroxyphenyl methylase / 3-demethylubiquinone-9 3-methyltransferase: ubiG.
UDP-glucose <=> D-Glucose 1-phosphate. UTP + D-Glucose 1-phosphate <=> Diphosphate + UDP-glucose (R00289, EC 2.7.7.9). Catalysed by UTP--glucose-1-phosphate uridylyltransferase: galU (SHINM1_011390).
D-Fructose <=> D-Fructose 6-phosphate. ATP + D-Fructose <=> ADP + D-Fructose 6-phosphate (R00760, EC 2.7.1.4). Catalysed by fructokinase: SHINM1_020050.
Prephytoene diphosphate <=> all-trans-Phytoene + Diphosphate (R07270, EC 2.5.1.32). Catalysed by 15-cis-phytoene synthase: SHINM1_007680.
Enzyme N6-(dihydrolipoyl)lysine + NAD+ <=> Enzyme N6-(lipoyl)lysine + NADH + H+ (R07618, EC 1.8.1.4). Catalysed by dihydrolipoyl dehydrogenase: odhL, SHINM1_015560.

Other genes on the map:
plsX (SHINM1_009690): phosphate acyltransferase [K03621; EC 2.3.1.274]
SHINM1_006850: 2-(all-trans-polyprenyl)phenol 6-hydroxylase (prephenate) accessory factor UbiT [K24843]

Modules complete in this genome:
Valine/isoleucine biosynthesis, pyruvate => valine / 2-oxobutanoate => isoleucine (M00019)
Cysteine biosynthesis, serine => cysteine (M00021)
Shikimate pathway, phosphoenolpyruvate + erythrose-4P => chorismate (M00022)
Tryptophan biosynthesis, chorismate => tryptophan (M00023)
Phenylalanine biosynthesis, chorismate => phenylpyruvate => phenylalanine (M00024)
Histidine biosynthesis, PRPP => histidine (M00026)
Glyoxylate cycle (M00012)
Ubiquinone biosynthesis, prokaryotes, chorismate (+ polyprenyl-PP) => ubiquinol (M00117)
Threonine biosynthesis, aspartate => homoserine => threonine (M00018)
Heme biosynthesis, plants and bacteria, glutamate => heme (M00121)
Leucine biosynthesis, 2-oxoisovalerate => 2-oxoisocaproate (M00432)
dTDP-L-Rha biosynthesis, Glc-1P => dTDP-L-Rha (M00793)
Ubiquinone biosynthesis, O2-independent, prokaryotes, chorismate (+ polyprenyl-PP) => ubiquinol (M00989)
